One subsystem of Cucumber (AsaLap/PlantGEMs), a genome-scale metabolic model of an organism or community that the file does not name: 16 reactions and 24 genes.

- L-Tyrosine + tRNA(Tyr)_c + ATP_c => L-Tyrosyl-tRNA(Tyr)_c + AMP_c + Pyrophosphate_c in the cytosol. tRNA synthetase class I (W and Y) family protein (EC 6.1.1.1), encoded by CsGy5G002630.1 or CsGy4G004210.1.
- tRNA(Ala)_c + ATP_c + L-Alanine_c <=> L-Alanyl-tRNA_c + AMP_c + Pyrophosphate_c in the cytosol. aminoacyl-tRNA synthetase family protein (EC 6.1.1.7), encoded by CsGy3G026970.1.
- tRNA(Asn)_c + ATP_c + L-Asparagine => L-Asparaginyl-tRNA(Asn)_c + AMP_c + Pyrophosphate_c in the cytosol. asparaginyl-tRNA synthetase, cytoplasmic, putative / asparagine-tRNA ligase, putative (EC 6.1.1.22), encoded by CsGy1G026540.1 or CsGy7G013360.1 or CsGy3G002610.1 or CsGy1G026540.1.
- tRNA(Cys)_c + ATP_c + L-Cysteine => L-Cysteinyl-tRNA(Cys)_c + AMP_c + Pyrophosphate_c in the cytosol. tRNA synthetase class I (C) family protein (EC 6.1.1.16), encoded by CsGy5G013770.1 or CsGy3G041270.1.
- tRNA(Gln)_c + ATP_c + L-Glutamine_c => Glutaminyl-tRNA(Gln)_c + AMP_c + Pyrophosphate_c in the cytosol. glutamine-tRNA ligase, putative / glutaminyl-tRNA synthetase, putative / GlnRS, putative (EC 6.1.1.18), encoded by CsGy2G012250.1 or CsGy2G013680.1.
- tRNA(Gly)_c + ATP_c + Glycine_c => Glycyl-tRNA(Gly)_c + AMP_c + Pyrophosphate_c in the cytosol. tRNA synthetase class II (G, H, P and S) family protein (EC 6.1.1.14), encoded by CsGy2G007040.1.
- tRNA(His)_c + ATP_c + L-Histidine => L-Histidyl-tRNA(His)_c + AMP_c + Pyrophosphate_c in the cytosol. histidyl-tRNA synthetase, putative / histidine--tRNA ligase, putative (EC 6.1.1.21), encoded by CsGy6G024160.1.
- L-Isoleucine + tRNA(Ile)_c + ATP_c => L-Isoleucyl-tRNA(Ile)_c + AMP_c + Pyrophosphate_c in the cytosol. isoleucyl-tRNA synthetase, putative / isoleucine--tRNA ligase, putative (EC 6.1.1.5), encoded by CsGy4G003090.1.
- L-Leucine + tRNA(Leu)_c + ATP_c => L-Leucyl-tRNA(Leu)_c + AMP_c + Pyrophosphate_c in the cytosol. tRNA synthetase class I (I, L, M and V) family protein (EC 6.1.1.4), encoded by CsGy6G032850.1.
- tRNA(Lys)_c + ATP_c + L-Lysine => L-Lysyl-tRNA(Lys)_c + AMP_c + Pyrophosphate_c in the cytosol. lysyl-tRNA synthetase, putative / lysine--tRNA ligase, putative (EC 6.1.1.6), encoded by CsGy2G006320.1 or CsGy4G011740.1.
- tRNA(Met)_c + ATP_c + L-Methionine => L-Methionyl-tRNA(Met)_c + AMP_c + Pyrophosphate_c in the cytosol. methionyl-tRNA synthetase / methionine--tRNA ligase / MetRS (cpMetRS) (EC 6.1.1.10), encoded by CsGy5G017130.1 or CsGy2G009030.1.
- tRNA(Phe)_c + ATP_c + L-Phenylalanine => L-Phenylalanyl-tRNA(Phe)_c + AMP_c + Pyrophosphate_c in the cytosol. tRNA synthetase beta subunit family protein (EC 6.1.1.20), encoded by CsGy6G036720.1.
- tRNA(Pro)_c + ATP_c + L-Proline => L-Prolyl-tRNA(Pro)_c + AMP_c + Pyrophosphate_c in the cytosol. tRNA synthetase class II (G, H, P and S) family protein (EC 6.1.1.15), encoded by CsGy3G018610.1.
- tRNA(Ser)_c + ATP_c + L-Serine_c => L-Seryl-tRNA(Ser)_c + AMP_c + Pyrophosphate_c in the cytosol. seryl-tRNA synthetase, putative / serine--tRNA ligase, putative (EC 6.1.1.11), encoded by CsGy5G010470.1.
- tRNA(Trp)_c + ATP_c + L-Tryptophan => L-Tryptophanyl-tRNA(Trp)_c + AMP_c + Pyrophosphate_c in the cytosol. tRNA synthetase class I (W and Y) family protein (EC 6.1.1.2), encoded by CsGy5G010890.1.
- L-Valine + tRNA(Val)_c + ATP_c => L-Valyl-tRNA(Val)_c + AMP_c + Pyrophosphate_c in the cytosol. valyl-tRNA synthetase / valine--tRNA ligase (VALRS) (EC 6.1.1.9), encoded by CsGy5G005880.1 or CsGy3G020480.1.

Subsystem: Aminoacyl-tRNA biosynthesis